# Cardiolipin Biosynthesis CL(16:0/16:0/22:6(4Z,7Z,10Z,13Z,16Z,19Z)/20:3(11Z,14Z,17Z)) (SMP0663986)

Organism: Rattus norvegicus
Category: Metabolite Pathway / Metabolic
Propagated by homology from SMP022

## Summary
Cardiolipin (CL) is an important component of the inner mitochondrial membrane where it constitutes about 20% of the total lipid composition. It is essential for the optimal function of numerous enzymes that are involved in mitochondrial energy metabolism (Wikipedia). Cardiolipin biosynthesis occurs mainly in the mitochondria, but there also exists an alternative synthesis route for CDP-diacylglycerol that takes place in the endoplasmic reticulum. This second route may supplement this pathway. All membrane-localized enzymes are coloured dark green in the image. First, dihydroxyacetone phosphate (or glycerone phosphate) from glycolysis is used by the cytosolic enzyme glycerol-3-phosphate dehydrogenase [NAD(+)] to synthesize sn-glycerol 3-phosphate. Second, the mitochondrial outer membrane enzyme glycerol-3-phosphate acyltransferase esterifies an acyl-group to the sn-1 position of sn-glycerol 3-phosphate to form 1-acyl-sn-glycerol 3-phosphate (lysophosphatidic acid or LPA). Third, the enzyme 1-acyl-sn-glycerol-3-phosphate acyltransferase converts LPA into phosphatidic acid (PA or 1,2-diacyl-sn-glycerol 3-phosphate) by esterifying an acyl-group to the sn-2 position of the glycerol backbone. PA is then transferred to the inner mitochondrial membrane to continue cardiolipin synthesis. Fourth, magnesium-dependent phosphatidate cytidylyltransferase catalyzes the conversion of PA into CDP-diacylglycerol. Fifth, CDP-diacylglycerol--glycerol-3-phosphate 3-phosphatidyltransferase synthesizes phosphatidylglycerophosphate (PGP). Sixth, phosphatidylglycerophosphatase and protein-tyrosine phosphatase dephosphorylates PGP to form phosphatidylglycerol (PG). Last, cardiolipin synthase catalyzes the synthesis of cardiolipin by transferring a phosphatidyl group from a second CDP-diacylglycerol to PG. It requires a divalent metal cation cofactor.

## References
PMID 15057822, PMID 22673903, PMID 15489334, PMID 15632090